Biosynthesis of cofactors - Agreia sp. COWG
KEGG pathway agx01240
Organism: Agreia sp. COWG (Prokaryotes > Bacteria > Actinomycetota > Agreia)
The steps and any description are KEGG's general ones. This genome's genes are matched to them by orthology.
Class: Pathway map

Riboflavin biosynthesis, plants and bacteria, GTP => riboflavin/FMN/FAD (module M00125, complete in this genome)
(1) GTP => 2,5-Diamino-6-(5-phospho-D-ribosylamino)pyrimidin-4(3H)-one. GTP + 4 H2O <=> Formate + 2,5-Diamino-6-(5-phospho-D-ribosylamino)pyrimidin-4(3H)-one + 2 Orthophosphate (R00425, EC 3.5.4.25). Catalysed by 3,4-dihydroxy 2-butanone 4-phosphate synthase / GTP cyclohydrolase II: ribBA (AGREI_0764).
(2) 2,5-Diamino-6-(5-phospho-D-ribosylamino)pyrimidin-4(3H)-one => 5-Amino-6-(5'-phosphoribosylamino)uracil. 2,5-Diamino-6-(5-phospho-D-ribosylamino)pyrimidin-4(3H)-one + H2O <=> 5-Amino-6-(5'-phosphoribosylamino)uracil + Ammonia (R03459, EC 3.5.4.26). Catalysed by diaminohydroxyphosphoribosylaminopyrimidine deaminase / 5-amino-6-(5-phosphoribosylamino)uracil reductase: ribD (AGREI_0766).
(3) 5-Amino-6-(5'-phosphoribosylamino)uracil => 5-Amino-6-(5'-phospho-D-ribitylamino)uracil. 5-Amino-6-(5'-phospho-D-ribitylamino)uracil + NADP+ <=> 5-Amino-6-(5'-phosphoribosylamino)uracil + NADPH + H+ (R03458, EC 1.1.1.193). Catalysed by diaminohydroxyphosphoribosylaminopyrimidine deaminase / 5-amino-6-(5-phosphoribosylamino)uracil reductase: ribD.
(4) 5-Amino-6-(5'-phospho-D-ribitylamino)uracil => 5-Amino-6-(1-D-ribitylamino)uracil. 5-Amino-6-(5'-phospho-D-ribitylamino)uracil + H2O <=> 5-Amino-6-(1-D-ribitylamino)uracil + Orthophosphate (R07280, EC 3.1.3.104). Catalysed by 5-amino-6-(5-phospho-D-ribitylamino)uracil phosphatase: AGREI_0271.
(5) New starting compound: D-Ribulose 5-phosphate => L-3,4-Dihydroxybutan-2-one 4-phosphate. D-Ribulose 5-phosphate <=> L-3,4-Dihydroxybutan-2-one 4-phosphate + Formate (R07281, EC 4.1.99.12). Catalysed by 3,4-dihydroxy 2-butanone 4-phosphate synthase / GTP cyclohydrolase II: ribBA.
(6) 5-Amino-6-(1-D-ribitylamino)uracil + L-3,4-Dihydroxybutan-2-one 4-phosphate => 6,7-Dimethyl-8-(D-ribityl)lumazine. 5-Amino-6-(1-D-ribitylamino)uracil + L-3,4-Dihydroxybutan-2-one 4-phosphate <=> 6,7-Dimethyl-8-(D-ribityl)lumazine + 2 H2O + Orthophosphate (R04457, EC 2.5.1.78). Catalysed by 6,7-dimethyl-8-ribityllumazine synthase: ribE (AGREI_0763).
(7) 6,7-Dimethyl-8-(D-ribityl)lumazine => Riboflavin. 2 6,7-Dimethyl-8-(D-ribityl)lumazine <=> Riboflavin + 5-Amino-6-(1-D-ribitylamino)uracil (R00066, EC 2.5.1.9). Catalysed by riboflavin synthase: ribE (AGREI_0765).
(8) Riboflavin => FMN. ATP + Riboflavin <=> ADP + FMN (R00549, EC 2.7.1.26). Catalysed by riboflavin kinase / FMN adenylyltransferase: ribF (AGREI_1802).
(9) FMN => FAD. ATP + FMN <=> Diphosphate + FAD (R00161, EC 2.7.7.2). Catalysed by riboflavin kinase / FMN adenylyltransferase: ribF.

Pyrimidine ribonucleotide biosynthesis, UMP => UDP/UTP,CDP/CTP (module M00052, complete in this genome)
(1) UMP <=> UDP. ATP + UMP <=> ADP + UDP (R00158, EC 2.7.4.22). Catalysed by uridylate kinase: pyrH (AGREI_1126).
(2) UDP <=> UTP. ATP + UDP <=> ADP + UTP (R00156, EC 2.7.4.6). Catalysed by nucleoside-diphosphate kinase: ndk (AGREI_1233).
(3) UTP => CTP. ATP + UTP + Ammonia <=> ADP + Orthophosphate + CTP (R00571, EC 6.3.4.2). Catalysed by CTP synthase: pyrG (AGREI_1358). Alternatively: ATP + UTP + L-Glutamine + H2O <=> ADP + Orthophosphate + CTP + L-Glutamate (R00573, EC 6.3.4.2). Catalysed by CTP synthase: pyrG.
(4) CTP <=> CDP. ATP + CDP <=> ADP + CTP (R00570, EC 2.7.4.6). Catalysed by nucleoside-diphosphate kinase: ndk.

NAD biosynthesis, aspartate => quinolinate => NAD (module M00115, complete in this genome)
(1) L-Aspartate => Iminoaspartate. L-Aspartate + Oxygen <=> Iminoaspartate + Hydrogen peroxide (R00481, EC 1.4.3.16). Catalysed by L-aspartate oxidase: nadB (AGREI_3139).
(2) Iminoaspartate => Quinolinate. Quinolinate + 2 H2O + Orthophosphate <=> Iminoaspartate + Glycerone phosphate (R04292, EC 2.5.1.72). Catalysed by quinolinate synthase: nadA (AGREI_3138).
(3) Quinolinate => Nicotinate D-ribonucleotide. Nicotinate D-ribonucleotide + Diphosphate + CO2 <=> Quinolinate + 5-Phospho-alpha-D-ribose 1-diphosphate (R03348, EC 2.4.2.19). Catalysed by nicotinate-nucleotide pyrophosphorylase (carboxylating): nadC (AGREI_3140).
(4) Nicotinate D-ribonucleotide => Deamino-NAD+. ATP + Nicotinate D-ribonucleotide <=> Diphosphate + Deamino-NAD+ (R03005, EC 2.7.7.18). Catalysed by nicotinate-nucleotide adenylyltransferase: nadD (AGREI_1243).
(5) Deamino-NAD+ => NAD+. ATP + Deamino-NAD+ + Ammonia <=> AMP + Diphosphate + NAD+ (R00189, EC 6.3.1.5). Catalysed by NAD+ synthase: nadE (AGREI_0027).

Coenzyme A biosynthesis, pantothenate => CoA (module M00120, complete in this genome)
(1) Pantothenate => D-4'-Phosphopantothenate. ATP + Pantothenate <=> ADP + D-4'-Phosphopantothenate (R03018, EC 2.7.1.33). Catalysed by type I pantothenate kinase: coaA (AGREI_2397).
(2) D-4'-Phosphopantothenate => (R)-4'-Phosphopantothenoyl-L-cysteine. CTP + D-4'-Phosphopantothenate + L-Cysteine <=> CMP + Diphosphate + (R)-4'-Phosphopantothenoyl-L-cysteine (R04231, EC 6.3.2.5). Catalysed by phosphopantothenoylcysteine decarboxylase / phosphopantothenate---cysteine ligase: coaBC (AGREI_1573).
(3) (R)-4'-Phosphopantothenoyl-L-cysteine => Pantetheine 4'-phosphate. (R)-4'-Phosphopantothenoyl-L-cysteine <=> Pantetheine 4'-phosphate + CO2 (R03269, EC 4.1.1.36). Catalysed by phosphopantothenoylcysteine decarboxylase / phosphopantothenate---cysteine ligase: coaBC.
(4) Pantetheine 4'-phosphate => Dephospho-CoA. ATP + Pantetheine 4'-phosphate <=> Diphosphate + Dephospho-CoA (R03035, EC 2.7.7.3). Catalysed by pantetheine-phosphate adenylyltransferase: coaD (AGREI_0995).
(5) Dephospho-CoA => CoA. ATP + Dephospho-CoA <=> ADP + CoA (R00130, EC 2.7.1.24). Catalysed by dephospho-CoA kinase: coaE (AGREI_1544).

Adenine ribonucleotide biosynthesis, IMP => ADP,ATP (module M00049, complete in this genome)
(1) IMP => N6-(1,2-Dicarboxyethyl)-AMP. GTP + IMP + L-Aspartate <=> GDP + Orthophosphate + N6-(1,2-Dicarboxyethyl)-AMP (R01135, EC 6.3.4.4). Catalysed by adenylosuccinate synthase: purA (AGREI_2729).
(2) N6-(1,2-Dicarboxyethyl)-AMP => AMP. N6-(1,2-Dicarboxyethyl)-AMP <=> Fumarate + AMP (R01083, EC 4.3.2.2). Catalysed by adenylosuccinate lyase: purB (AGREI_3381).
(3) AMP => ADP. ATP + AMP <=> 2 ADP (R00127, EC 2.7.4.3). Catalysed by adenylate kinase: adk (AGREI_2417).
(4) ADP => ATP. ATP + NDP <=> ADP + Nucleoside triphosphate (R00331, EC 2.7.4.6). Catalysed by nucleoside-diphosphate kinase: ndk.

Lipoic acid biosynthesis, plants and bacteria, octanoyl-ACP => dihydrolipoyl-E2/H (module M00881, complete in this genome)
(1) Octanoyl-[acp] => [Lipoyl-carrier protein E2]-N6-octanoyl-L-lysine. Octanoyl-[acp] + Lipoyl-carrier protein E2 <=> [Lipoyl-carrier protein E2]-N6-octanoyl-L-lysine + Acyl-carrier protein (R12427, EC 2.3.1.181). Catalysed by lipoyl(octanoyl) transferase: lipB (AGREI_1083).
(2) [Lipoyl-carrier protein E2]-N6-octanoyl-L-lysine => Enzyme N6-(dihydrolipoyl)lysine. [Lipoyl-carrier protein E2]-N6-octanoyl-L-lysine + [Fe-S] cluster scaffold protein carrying a [4Fe-4S]2+ cluster + 2 S-Adenosyl-L-methionine + 2 Reduced [2Fe-2S] ferredoxin + 8 H+ <=> Enzyme N6-(dihydrolipoyl)lysine + [Fe-S] cluster scaffold protein + 2 Hydrogen sulfide + 4 Fe2+ + 2 L-Methionine + 2 5'-Deoxyadenosine + 2 Oxidized [2Fe-2S] ferredoxin (R12423, EC 2.8.1.8). Catalysed by lipoyl synthase: lipA (AGREI_1084).
(3) From the substrate of step 1: Octanoyl-[acp] => [Glycine cleavage system H]-N6-octanoyl-L-lysine. Octanoyl-[acp] + Glycine cleavage system H <=> [Glycine cleavage system H]-N6-octanoyl-L-lysine + Acyl-carrier protein (R12428, EC 2.3.1.181). Catalysed by lipoyl(octanoyl) transferase: lipB.
(4) [Glycine cleavage system H]-N6-octanoyl-L-lysine => Dihydrolipoylprotein. [Glycine cleavage system H]-N6-octanoyl-L-lysine + [Fe-S] cluster scaffold protein carrying a [4Fe-4S]2+ cluster + 2 S-Adenosyl-L-methionine + 2 Reduced [2Fe-2S] ferredoxin + 8 H+ <=> Dihydrolipoylprotein + [Fe-S] cluster scaffold protein + 2 Hydrogen sulfide + 4 Fe2+ + 2 L-Methionine + 2 5'-Deoxyadenosine + 2 Oxidized [2Fe-2S] ferredoxin (R12424, EC 2.8.1.8). Catalysed by lipoyl synthase: lipA.

Heme biosynthesis, plants and bacteria, glutamate => heme (module M00121, partly present)
(1) L-Glutamate => L-Glutamyl-tRNA(Glu). tRNA(Glu) + L-Glutamate + ATP <=> L-Glutamyl-tRNA(Glu) + Diphosphate + AMP (R05578, EC 6.1.1.17). Catalysed by glutamyl-tRNA synthetase: gltX (AGREI_0915).
(2) L-Glutamyl-tRNA(Glu) => (S)-4-Amino-5-oxopentanoate. L-Glutamyl-tRNA(Glu) + NADPH + H+ <=> (S)-4-Amino-5-oxopentanoate + tRNA(Glu) + NADP+ (R04109, EC 1.2.1.70). Catalysed by glutamyl-tRNA reductase: hemA (AGREI_0078).
(3) (S)-4-Amino-5-oxopentanoate => 5-Aminolevulinate. 5-Aminolevulinate <=> (S)-4-Amino-5-oxopentanoate (R02272, EC 5.4.3.8). Catalysed by glutamate-1-semialdehyde 2,1-aminomutase: hemL (AGREI_0091).
(4) 5-Aminolevulinate => Porphobilinogen. 2 5-Aminolevulinate <=> Porphobilinogen + 2 H2O (R00036, EC 4.2.1.24). Catalysed by porphobilinogen synthase: hemB (AGREI_0090).
(5) Porphobilinogen => Hydroxymethylbilane. 4 Porphobilinogen + H2O <=> Hydroxymethylbilane + 4 Ammonia (R00084, EC 2.5.1.61). Catalysed by hydroxymethylbilane synthase: hemC (AGREI_0088).
(6) Hydroxymethylbilane => Uroporphyrinogen III. Hydroxymethylbilane <=> Uroporphyrinogen III + H2O (R03165, EC 4.2.1.75). Catalysed by uroporphyrinogen-III synthase: AGREI_0089.
(7) Uroporphyrinogen III => Coproporphyrinogen III. Uroporphyrinogen III <=> Coproporphyrinogen III + 4 CO2 (R03197, EC 4.1.1.37). Catalysed by uroporphyrinogen decarboxylase: hemE (AGREI_0079).
(8) Coproporphyrinogen III => Protoporphyrinogen IX. Reaction R03220 or R06895. No gene is listed for this step.
(9) Protoporphyrinogen IX => Protoporphyrin. Protoporphyrinogen IX + 3 Oxygen <=> Protoporphyrin + 3 Hydrogen peroxide (R03222, EC 1.3.3.4). Catalysed by protoporphyrinogen/coproporphyrinogen III oxidase: AGREI_0080.
(10) Protoporphyrin => Heme. Protoporphyrin + Fe2+ <=> Heme + 2 H+ (R00310, EC 4.98.1.1). Catalysed by protoporphyrin/coproporphyrin ferrochelatase: hemH (AGREI_0087).

Heme biosynthesis, bacteria, glutamyl-tRNA => coproporphyrin III => heme (module M00926, partly present)
(1) L-Glutamyl-tRNA(Glu) => (S)-4-Amino-5-oxopentanoate. Reaction R04109 (hemA), as in step 2 of module M00121.
(2) (S)-4-Amino-5-oxopentanoate => 5-Aminolevulinate. Reaction R02272 (hemL), as in step 3 of module M00121.
(3) 5-Aminolevulinate => Porphobilinogen. Reaction R00036 (hemB), as in step 4 of module M00121.
(4) Porphobilinogen => Hydroxymethylbilane. Reaction R00084 (hemC), as in step 5 of module M00121.
(5) Hydroxymethylbilane => Uroporphyrinogen III. Reaction R03165 (AGREI_0089), as in step 6 of module M00121.
(6) Uroporphyrinogen III => Coproporphyrinogen III. Reaction R03197 (hemE), as in step 7 of module M00121.
(7) Coproporphyrinogen III => Coproporphyrin III. Coproporphyrinogen III + 3 Oxygen <=> Coproporphyrin III + 3 Hydrogen peroxide (R04178, EC 1.3.3.15). Catalysed by protoporphyrinogen/coproporphyrinogen III oxidase: AGREI_0080.
(8) Coproporphyrin III => Fe-coproporphyrin III. Fe-coproporphyrin III + 2 H+ <=> Coproporphyrin III + Fe2+ (R11329, EC 4.99.1.9). Catalysed by protoporphyrin/coproporphyrin ferrochelatase: hemH.
(9) Fe-coproporphyrin III => Heme. Reaction R11522. No gene is listed for this step.

Tetrahydrofolate biosynthesis, GTP => THF (module M00126, partly present)
(1) GTP => Formamidopyrimidine nucleoside triphosphate. GTP + H2O <=> Formamidopyrimidine nucleoside triphosphate (R00428, EC 3.5.4.16). Catalysed by GTP cyclohydrolase IA: folE (AGREI_2639).
(2) Formamidopyrimidine nucleoside triphosphate => 2,5-Diaminopyrimidine nucleoside triphosphate. Formamidopyrimidine nucleoside triphosphate + H2O <=> 2,5-Diaminopyrimidine nucleoside triphosphate + Formate (R05046, EC 3.5.4.16). Catalysed by GTP cyclohydrolase IA: folE.
(3) 2,5-Diaminopyrimidine nucleoside triphosphate <=> 2,5-Diamino-6-(5'-triphosphoryl-3',4'-trihydroxy-2'-oxopentyl)-amino-4-oxopyrimidine (R05048, EC 3.5.4.16). Catalysed by GTP cyclohydrolase IA: folE.
(4) 2,5-Diamino-6-(5'-triphosphoryl-3',4'-trihydroxy-2'-oxopentyl)-amino-4-oxopyrimidine => 7,8-Dihydroneopterin 3'-triphosphate. 7,8-Dihydroneopterin 3'-triphosphate + H2O <=> 2,5-Diamino-6-(5'-triphosphoryl-3',4'-trihydroxy-2'-oxopentyl)-amino-4-oxopyrimidine (R04639, EC 3.5.4.16). Catalysed by GTP cyclohydrolase IA: folE.
(5) 7,8-Dihydroneopterin 3'-triphosphate => Dihydroneopterin phosphate. Reaction R04638. No gene is listed for this step.
(6) Dihydroneopterin phosphate => 7,8-Dihydroneopterin. Reaction R04621. No gene is listed for this step.
  Alternative to steps 5-6: 7,8-Dihydroneopterin 3'-triphosphate => 7,8-Dihydroneopterin. 7,8-Dihydroneopterin 3'-triphosphate + 3 H2O <=> 7,8-Dihydroneopterin + 3 Orthophosphate (R04620, EC 3.1.3.1). Catalysed by alkaline phosphatase: AGREI_1956.
(7) 7,8-Dihydroneopterin => 6-(Hydroxymethyl)-7,8-dihydropterin. 7,8-Dihydroneopterin <=> Glycolaldehyde + 6-(Hydroxymethyl)-7,8-dihydropterin (R03504, EC 4.1.2.25). Catalysed by dihydroneopterin aldolase / 2-amino-4-hydroxy-6-hydroxymethyldihydropteridine diphosphokinase: AGREI_2637.
(8) 6-(Hydroxymethyl)-7,8-dihydropterin => 6-Hydroxymethyl-7,8-dihydropterin diphosphate. ATP + 6-(Hydroxymethyl)-7,8-dihydropterin <=> AMP + 6-Hydroxymethyl-7,8-dihydropterin diphosphate (R03503, EC 2.7.6.3). Catalysed by dihydroneopterin aldolase / 2-amino-4-hydroxy-6-hydroxymethyldihydropteridine diphosphokinase: AGREI_2637.
(9) From the product of step 7: 6-(Hydroxymethyl)-7,8-dihydropterin => Dihydropteroate. 6-(Hydroxymethyl)-7,8-dihydropterin + 4-Aminobenzoate <=> Dihydropteroate + H2O (R03066, EC 2.5.1.15). Catalysed by dihydropteroate synthase: folP (AGREI_2638).
(10) From the product of step 8: 6-Hydroxymethyl-7,8-dihydropterin diphosphate => Dihydropteroate. 6-Hydroxymethyl-7,8-dihydropterin diphosphate + 4-Aminobenzoate <=> Diphosphate + Dihydropteroate (R03067, EC 2.5.1.15). Catalysed by dihydropteroate synthase: folP.
(11) Dihydropteroate => Dihydrofolate. ATP + Dihydropteroate + L-Glutamate <=> ADP + Orthophosphate + Dihydrofolate (R02237, EC 6.3.2.12, 6.3.2.17). Catalysed by dihydrofolate synthase / folylpolyglutamate synthase: folC (AGREI_1231).
(12) Dihydrofolate <=> Tetrahydrofolate. Tetrahydrofolate + NAD+ <=> Dihydrofolate + NADH + H+ (R00936, EC 1.5.1.3). Catalysed by dihydrofolate reductase: folA (AGREI_0691). Alternatively: Tetrahydrofolate + NADP+ <=> Dihydrofolate + NADPH + H+ (R00939, EC 1.5.1.3). Catalysed by dihydrofolate reductase: folA.

Menaquinone biosynthesis, chorismate (+ polyprenyl-PP) => menaquinol (module M00116, partly present)
(1) Chorismate <=> Isochorismate (R01717, EC 5.4.4.2). Catalysed by menaquinone-specific isochorismate synthase: AGREI_0388.
(2) Isochorismate => 2-Succinyl-5-enolpyruvyl-6-hydroxy-3-cyclohexene-1-carboxylate. Isochorismate + 2-Oxoglutarate <=> 2-Succinyl-5-enolpyruvyl-6-hydroxy-3-cyclohexene-1-carboxylate + CO2 (R08165, EC 2.2.1.9). Catalysed by 2-succinyl-5-enolpyruvyl-6-hydroxy-3-cyclohexene-1-carboxylate synthase: menD (AGREI_0382).
(3) 2-Succinyl-5-enolpyruvyl-6-hydroxy-3-cyclohexene-1-carboxylate => (1R,6R)-6-Hydroxy-2-succinylcyclohexa-2,4-diene-1-carboxylate. Reaction R08166. No gene is listed for this step.
(4) (1R,6R)-6-Hydroxy-2-succinylcyclohexa-2,4-diene-1-carboxylate => 2-Succinylbenzoate. 2-Succinylbenzoate + H2O <=> (1R,6R)-6-Hydroxy-2-succinylcyclohexa-2,4-diene-1-carboxylate (R04031, EC 4.2.1.113). Catalysed by o-succinylbenzoate synthase: menC (AGREI_0370), menC (AGREI_0678).
(5) 2-Succinylbenzoate => 2-Succinylbenzoyl-CoA. ATP + 2-Succinylbenzoate + CoA <=> AMP + Diphosphate + 2-Succinylbenzoyl-CoA (R04030, EC 6.2.1.26). Catalysed by o-succinylbenzoate---CoA ligase: AGREI_0375.
(6) 2-Succinylbenzoyl-CoA => 1,4-Dihydroxy-2-naphthoyl-CoA. 2-Succinylbenzoyl-CoA <=> 1,4-Dihydroxy-2-naphthoyl-CoA + H2O (R07263, EC 4.1.3.36). Catalysed by naphthoate synthase: menB (AGREI_0372).
(7) 1,4-Dihydroxy-2-naphthoyl-CoA => 1,4-Dihydroxy-2-naphthoate. Reaction R07262. No gene is listed for this step.
(8) 1,4-Dihydroxy-2-naphthoate + all-trans-Polyprenyl diphosphate => Demethylmenaquinol. all-trans-Polyprenyl diphosphate + 1,4-Dihydroxy-2-naphthoate <=> Demethylmenaquinol + Diphosphate + CO2 (R10757, EC 2.5.1.74). Catalysed by 1,4-dihydroxy-2-naphthoate polyprenyltransferase: menA (AGREI_0376).
(9) Demethylmenaquinol => Menaquinol. Demethylmenaquinol + S-Adenosyl-L-methionine <=> Menaquinol + S-Adenosyl-L-homocysteine (R09736, EC 2.1.1.163). Catalysed by demethylmenaquinone methyltransferase / 2-methoxy-6-polyprenyl-1,4-benzoquinol methylase: menG (AGREI_0389).

De novo pyrimidine biosynthesis, glutamine (+ PRPP) => UMP (module M00051, partly present)
(1) L-Glutamine => Carbamoyl phosphate. 2 ATP + L-Glutamine + HCO3- + H2O <=> 2 ADP + Orthophosphate + L-Glutamate + Carbamoyl phosphate (R00575, EC 6.3.5.5). Catalysed by carbamoyl-phosphate synthase large subunit: pyrAB (AGREI_1577); carbamoyl-phosphate synthase small subunit: pyrAA (AGREI_1578).
(2) Carbamoyl phosphate => N-Carbamoyl-L-aspartate. Carbamoyl phosphate + L-Aspartate <=> Orthophosphate + N-Carbamoyl-L-aspartate (R01397, EC 2.1.3.2). Catalysed by aspartate carbamoyltransferase catalytic subunit: pyrB (AGREI_1581).
(3) N-Carbamoyl-L-aspartate => (S)-Dihydroorotate. (S)-Dihydroorotate + H2O <=> N-Carbamoyl-L-aspartate (R01993, EC 3.5.2.3). Catalysed by dihydroorotase: pyrC (AGREI_1580).
(4) (S)-Dihydroorotate => Orotate. (S)-Dihydroorotate + Quinone <=> Orotate + Hydroquinone (R01868, EC 1.3.5.2). Catalysed by dihydroorotate dehydrogenase: pyrD (AGREI_1453).
(5) Orotate + 5-Phospho-alpha-D-ribose 1-diphosphate => Orotidine 5'-phosphate. Orotidine 5'-phosphate + Diphosphate <=> Orotate + 5-Phospho-alpha-D-ribose 1-diphosphate (R01870, EC 2.4.2.10). Catalysed by orotate phosphoribosyltransferase: pyrE (AGREI_2752).
(6) Orotidine 5'-phosphate => UMP. Orotidine 5'-phosphate <=> UMP + CO2 (R00965, EC 4.1.1.23). Catalysed by orotidine-5'-phosphate decarboxylase: pyrF (AGREI_1576).

Pantothenate biosynthesis, valine/L-aspartate => pantothenate (module M00119, partly present)
(1) L-Valine <=> 3-Methyl-2-oxobutanoic acid. L-Valine + 2-Oxoglutarate <=> 3-Methyl-2-oxobutanoic acid + L-Glutamate (R01214, EC 2.6.1.42). Catalysed by branched-chain amino acid aminotransferase: ilvE (AGREI_0912).
(2) 3-Methyl-2-oxobutanoic acid => 2-Dehydropantoate. 5,10-Methylenetetrahydrofolate + 3-Methyl-2-oxobutanoic acid + H2O <=> Tetrahydrofolate + 2-Dehydropantoate (R01226, EC 2.1.2.11). Catalysed by 3-methyl-2-oxobutanoate hydroxymethyltransferase: panB (AGREI_1663).
(3) 2-Dehydropantoate => (R)-Pantoate. (R)-Pantoate + NADP+ <=> 2-Dehydropantoate + NADPH + H+ (R02472, EC 1.1.1.169). Catalysed by 2-dehydropantoate 2-reductase: AGREI_1813.
(4) New starting compound: L-Aspartate => beta-Alanine. Reaction R00489. No gene is listed for this step.
(5) (R)-Pantoate + beta-Alanine => Pantothenate. ATP + (R)-Pantoate + beta-Alanine <=> AMP + Diphosphate + Pantothenate (R02473, EC 6.3.2.1). Catalysed by pantoate--beta-alanine ligase: panC (AGREI_2632).

F420 biosynthesis, archaea (module M00378, partly present)
(1) 5-Amino-6-(1-D-ribitylamino)uracil => 5-Amino-5-(4-hydroxybenzyl)-6-(D-ribitylimino)-5,6-dihydrouracil. Reaction R12161. No gene is listed for this step.
(2) 5-Amino-5-(4-hydroxybenzyl)-6-(D-ribitylimino)-5,6-dihydrouracil => 7,8-Didemethyl-8-hydroxy-5-deazariboflavin. Reaction R12162. No gene is listed for this step.
(3) New starting compound: (2S)-2-Phospholactate => (2S)-Lactyl-2-diphospho-5'-guanosine. (2S)-2-Phospholactate + GTP <=> (2S)-Lactyl-2-diphospho-5'-guanosine + Diphosphate (R09397, EC 2.7.7.68). Catalysed by 2-phospho-L-lactate/phosphoenolpyruvate guanylyltransferase: fbiD (AGREI_0998).
(4) (2S)-Lactyl-2-diphospho-5'-guanosine + 7,8-Didemethyl-8-hydroxy-5-deazariboflavin => Coenzyme F420-0. 7,8-Didemethyl-8-hydroxy-5-deazariboflavin + (2S)-Lactyl-2-diphospho-5'-guanosine <=> Coenzyme F420-0 + GMP (R09398, EC 2.7.8.28). Catalysed by LPPG:FO 2-phospho-L-lactate transferase: fbiA (AGREI_1001).
(5) Coenzyme F420-0 => Coenzyme F420-1. Coenzyme F420-0 + GTP + L-Glutamate <=> Coenzyme F420-1 + GDP + Orthophosphate (R09399, EC 6.3.2.31). Catalysed by coenzyme F420-0:L-glutamate ligase / coenzyme F420-1:gamma-L-glutamate ligase: AGREI_0997.
(6) Coenzyme F420-1 => Coenzyme F420. Coenzyme F420-1 + GTP + L-Glutamate <=> Coenzyme F420 + GDP + Orthophosphate (R09400, EC 6.3.2.34). Catalysed by coenzyme F420-0:L-glutamate ligase / coenzyme F420-1:gamma-L-glutamate ligase: AGREI_0997.

Molybdenum cofactor biosynthesis, GTP => molybdenum cofactor (module M00880, partly present)
(1) GTP => (8S)-3',8-Cyclo-7,8-dihydroguanosine 5'-triphosphate. GTP + S-Adenosyl-L-methionine + Reduced acceptor <=> (8S)-3',8-Cyclo-7,8-dihydroguanosine 5'-triphosphate + 5'-Deoxyadenosine + L-Methionine + Acceptor (R09394, EC 4.1.99.22). Catalysed by GTP 3',8-cyclase: moaA (AGREI_1074).
(2) (8S)-3',8-Cyclo-7,8-dihydroguanosine 5'-triphosphate => Precursor Z. (8S)-3',8-Cyclo-7,8-dihydroguanosine 5'-triphosphate + H2O <=> Precursor Z + Diphosphate (R11372, EC 4.6.1.17). Catalysed by cyclic pyranopterin monophosphate synthase: moaC (AGREI_1068).
(3) Precursor Z => Molybdopterin. Precursor Z + 2 Thiocarboxy-[sulfur-carrier protein] <=> Molybdopterin + 2 Sulfur-carrier protein (R09395, EC 2.8.1.12). Catalysed by molybdopterin synthase catalytic subunit: moaE (AGREI_1066).
(4) Molybdopterin => Adenylated molybdopterin. Reaction R09726. No gene is listed for this step.
(5) Adenylated molybdopterin => Molybdoenzyme molybdenum cofactor. Adenylated molybdopterin + Molybdate <=> Molybdoenzyme molybdenum cofactor + AMP + H2O (R09735, EC 2.10.1.1). Catalysed by molybdopterin molybdotransferase: moaE (AGREI_1069), AGREI_2901.

C1-unit interconversion, prokaryotes (module M00140, partly present)
(1) Tetrahydrofolate => 5,10-Methylenetetrahydrofolate. 5,10-Methylenetetrahydrofolate + Glycine + H2O <=> Tetrahydrofolate + L-Serine (R00945, EC 2.1.2.1). Catalysed by glycine hydroxymethyltransferase: glyA (AGREI_2342).
(2) 5,10-Methylenetetrahydrofolate <=> 5,10-Methenyltetrahydrofolate. 5,10-Methylenetetrahydrofolate + NADP+ <=> 5,10-Methenyltetrahydrofolate + NADPH (R01220, EC 1.5.1.5). Catalysed by methylenetetrahydrofolate dehydrogenase (NADP+) / methenyltetrahydrofolate cyclohydrolase: folD (AGREI_2341).
(3) 5,10-Methenyltetrahydrofolate <=> 10-Formyltetrahydrofolate. 5,10-Methenyltetrahydrofolate + H2O <=> 10-Formyltetrahydrofolate + H+ (R01655, EC 3.5.4.9). Catalysed by methylenetetrahydrofolate dehydrogenase (NADP+) / methenyltetrahydrofolate cyclohydrolase: folD.
(4) 10-Formyltetrahydrofolate => Tetrahydrofolate. Reaction R00943. No gene is listed for this step.

Thiamine biosynthesis, archaea, AIR (+ NAD+) => TMP/TPP (module M00896, partly present)
(1) Glycine + NAD+ => ADP-5-ethyl-4-methylthiazole-2-carboxylate. Reaction R12026. No gene is listed for this step.
(2) ADP-5-ethyl-4-methylthiazole-2-carboxylate => 2-(2-Carboxy-4-methylthiazol-5-yl)ethyl phosphate. Reaction R10711. No gene is listed for this step.
(3) New starting compound: Aminoimidazole ribotide => 4-Amino-2-methyl-5-(phosphooxymethyl)pyrimidine. Reaction R03472. No gene is listed for this step.
(4) 4-Amino-2-methyl-5-(phosphooxymethyl)pyrimidine => 4-Amino-5-hydroxymethyl-2-methylpyrimidine diphosphate. ATP + 4-Amino-2-methyl-5-(phosphooxymethyl)pyrimidine <=> ADP + 4-Amino-5-hydroxymethyl-2-methylpyrimidine diphosphate (R04509, EC 2.7.4.7). Catalysed by hydroxymethylpyrimidine/phosphomethylpyrimidine kinase: AGREI_3199.
(5) 4-Amino-5-hydroxymethyl-2-methylpyrimidine diphosphate + 2-(2-Carboxy-4-methylthiazol-5-yl)ethyl phosphate => Thiamin monophosphate. 4-Amino-5-hydroxymethyl-2-methylpyrimidine diphosphate + 2-(2-Carboxy-4-methylthiazol-5-yl)ethyl phosphate <=> Thiamin monophosphate + Diphosphate + CO2 (R10712, EC 2.5.1.3). Catalysed by thiamine-phosphate pyrophosphorylase: thiE (AGREI_3198).
(6) Thiamin monophosphate => Thiamin diphosphate. ATP + Thiamin monophosphate <=> ADP + Thiamin diphosphate (R00617, EC 2.7.4.16). Catalysed by thiamine-monophosphate kinase: thiL (AGREI_0957).

Further reactions
  Malonyl-[acp] methyl ester => 3-Ketoglutaryl-[acp] methyl ester. Malonyl-[acp] methyl ester + Malonyl-[acyl-carrier protein] <=> 3-Ketoglutaryl-[acp] methyl ester + CO2 + Acyl-carrier protein (R10115, EC 2.3.1.179). Catalysed by 3-oxoacyl-[acyl-carrier-protein] synthase II: fabF (AGREI_1735).
  3-Ketoglutaryl-[acp] methyl ester => 3-Hydroxyglutaryl-[acp] methyl ester. 3-Ketoglutaryl-[acp] methyl ester + NADPH + H+ <=> 3-Hydroxyglutaryl-[acp] methyl ester + NADP+ (R10116, EC 1.1.1.100). Catalysed by 3-oxoacyl-[acyl-carrier protein] reductase: fabG (AGREI_1510), fabG (AGREI_2519), AGREI_2520.
  Glutaryl-[acp] methyl ester => 3-Ketopimeloyl-[acp] methyl ester. Glutaryl-[acp] methyl ester + Malonyl-[acyl-carrier protein] <=> 3-Ketopimeloyl-[acp] methyl ester + CO2 + Acyl-carrier protein (R10119, EC 2.3.1.179). Catalysed by 3-oxoacyl-[acyl-carrier-protein] synthase II: fabF.
  3-Ketopimeloyl-[acp] methyl ester => 3-Hydroxypimeloyl-[acp] methyl ester. 3-Ketopimeloyl-[acp] methyl ester + NADPH + H+ <=> 3-Hydroxypimeloyl-[acp] methyl ester + NADP+ (R10120, EC 1.1.1.100). Catalysed by 3-oxoacyl-[acyl-carrier protein] reductase: fabG, AGREI_2520.
  2-Methoxy-6-all-trans-polyprenyl-1,4-benzoquinol => 5-Methoxy-2-methyl-3-(all-trans-polyprenyl)benzene-1,4-diol. S-Adenosyl-L-methionine + 2-Methoxy-6-all-trans-polyprenyl-1,4-benzoquinol <=> S-Adenosyl-L-homocysteine + 5-Methoxy-2-methyl-3-(all-trans-polyprenyl)benzene-1,4-diol (R09737, EC 2.1.1.201). Catalysed by demethylmenaquinone methyltransferase / 2-methoxy-6-polyprenyl-1,4-benzoquinol methylase: menG.
  3-Hydroxy-L-kynurenine => 3-Hydroxyanthranilate. 3-Hydroxy-L-kynurenine + H2O <=> 3-Hydroxyanthranilate + L-Alanine (R02668, EC 3.7.1.3). Catalysed by kynureninase: kynU (AGREI_2016).
  D-Fructose 6-phosphate => D-Mannose 6-phosphate. D-Mannose 6-phosphate <=> D-Fructose 6-phosphate (R00772, EC 5.3.1.8). Catalysed by mannose-6-phosphate isomerase: AGREI_0845.
  D-Glucose 1-phosphate => UDP-glucose. UTP + D-Glucose 1-phosphate <=> Diphosphate + UDP-glucose (R00289, EC 2.7.7.9). Catalysed by UTP--glucose-1-phosphate uridylyltransferase: gtaB (AGREI_2234).
  UDP-glucose => UDP-glucuronate. UDP-glucose + H2O + 2 NAD+ <=> UDP-glucuronate + 2 NADH + 2 H+ (R00286, EC 1.1.1.22). Catalysed by UDPglucose 6-dehydrogenase: rkpK (AGREI_0552).
  2-Oxo-3-hydroxy-4-phosphobutanoate <=> O-Phospho-4-hydroxy-L-threonine. O-Phospho-4-hydroxy-L-threonine + 2-Oxoglutarate <=> 2-Oxo-3-hydroxy-4-phosphobutanoate + L-Glutamate (R05085, EC 2.6.1.52). Catalysed by phosphoserine aminotransferase: serC (AGREI_2283).
  Pyridoxine phosphate => Pyridoxal phosphate. Pyridoxine phosphate + Oxygen <=> Hydrogen peroxide + Pyridoxal phosphate (R00278, EC 1.4.3.5). Catalysed by pyridoxamine 5'-phosphate oxidase: AGREI_1045, pdxH (AGREI_2188).
  Thiamin monophosphate => Thiamine. Thiamin monophosphate + H2O <=> Thiamine + Orthophosphate (R02135, EC 3.1.3.1). Catalysed by alkaline phosphatase: AGREI_1956.
  6-Amino-6-deoxyfutalosine => Futalosine. 6-Amino-6-deoxyfutalosine + H2O <=> Futalosine + Ammonia (R10695, EC 3.5.4.40). Catalysed by aminodeoxyfutalosine deaminase: AGREI_3106.
  D-Ribose 5-phosphate + D-Glyceraldehyde 3-phosphate + L-Glutamine => Pyridoxal phosphate. D-Ribose 5-phosphate + D-Glyceraldehyde 3-phosphate + L-Glutamine <=> Pyridoxal phosphate + L-Glutamate + 3 H2O + Orthophosphate (R10089, EC 4.3.3.6). Catalysed by pyridoxal 5'-phosphate synthase pdxS subunit: pdxS (AGREI_1612); pyridoxal 5'-phosphate synthase pdxT subunit: pdxT (AGREI_1611).
  Chorismate => 4-Amino-4-deoxychorismate. Chorismate + L-Glutamine <=> 4-Amino-4-deoxychorismate + L-Glutamate (R01716, EC 2.6.1.85). Catalysed by para-aminobenzoate synthetase component II: trpG (AGREI_0016); para-aminobenzoate synthetase component I: AGREI_1277.
  4-Amino-4-deoxychorismate => 4-Aminobenzoate. 4-Amino-4-deoxychorismate <=> 4-Aminobenzoate + Pyruvate (R05553, EC 4.1.3.38). Catalysed by 4-amino-4-deoxychorismate lyase: AGREI_0029, AGREI_1960.
  Phylloquinone => Phylloquinol. Phylloquinone + NADH + H+ <=> Phylloquinol + NAD+ (R03816, EC 1.6.5.2). Catalysed by NAD(P)H dehydrogenase (quinone): AGREI_0928; NAD(P)H dehydrogenase (quinone): ytfG (AGREI_0629), AGREI_1111.
  Heme => Heme O. Heme + H2O + trans,trans-Farnesyl diphosphate <=> Heme O + Diphosphate (R07411, EC 2.5.1.141). Catalysed by heme o synthase: ctaB (AGREI_1525).
  Heme O => Heme A. Heme O + H2O + 2 Acceptor <=> Heme A + 2 Reduced acceptor (R07412, EC 1.17.99.9). Catalysed by heme a synthase: AGREI_1524.
  GTP => 7,8-Dihydroneopterin 3'-triphosphate. GTP + H2O <=> 7,8-Dihydroneopterin 3'-triphosphate + Formate (R00424, EC 3.5.4.16). Catalysed by GTP cyclohydrolase IA: folE.
  4-Methyl-5-(2-phosphooxyethyl)thiazole + 4-Amino-5-hydroxymethyl-2-methylpyrimidine diphosphate => Thiamin monophosphate. 4-Amino-5-hydroxymethyl-2-methylpyrimidine diphosphate + 4-Methyl-5-(2-phosphooxyethyl)thiazole <=> Diphosphate + Thiamin monophosphate (R03223, EC 2.5.1.3). Catalysed by thiamine-phosphate pyrophosphorylase: thiE.
  Menaquinone => Menaquinol. Menaquinone + H+ + NADH <=> Menaquinol + NAD+ (R02964, EC 1.6.5.2). Catalysed by NAD(P)H dehydrogenase (quinone): AGREI_0928; NAD(P)H dehydrogenase (quinone): ytfG, AGREI_1111.
  NAD+ => NADP+. ATP + NAD+ <=> ADP + NADP+ (R00104, EC 2.7.1.23). Catalysed by NAD+ kinase: nadK (AGREI_1356).
  Dihydrofolate <=> Folate. Dihydrofolate + NAD+ <=> Folate + NADH + H+ (R02235, EC 1.5.1.3). Catalysed by dihydrofolate reductase: folA.
  Folate => Tetrahydrofolate. Tetrahydrofolate + 2 NAD+ <=> Folate + 2 NADH + 2 H+ (R00937, EC 1.5.1.3). Catalysed by dihydrofolate reductase: folA.
  Tetrahydrofolate <=> THF-L-glutamate. ATP + Tetrahydrofolate + L-Glutamate <=> ADP + Orthophosphate + THF-L-glutamate (R00942, EC 6.3.2.17). Catalysed by dihydrofolate synthase / folylpolyglutamate synthase: folC.
  Folate => Tetrahydrofolate. Tetrahydrofolate + 2 NADP+ <=> Folate + 2 NADPH + 2 H+ (R00940, EC 1.5.1.3). Catalysed by dihydrofolate reductase: folA.
  Dihydrofolate <=> Folate. Dihydrofolate + NADP+ <=> Folate + NADPH + H+ (R02236, EC 1.5.1.3). Catalysed by dihydrofolate reductase: folA.
  4-Amino-5-hydroxymethyl-2-methylpyrimidine => 4-Amino-2-methyl-5-(phosphooxymethyl)pyrimidine. ATP + 4-Amino-5-hydroxymethyl-2-methylpyrimidine <=> ADP + 4-Amino-2-methyl-5-(phosphooxymethyl)pyrimidine (R03471, EC 2.7.1.49). Catalysed by hydroxymethylpyrimidine/phosphomethylpyrimidine kinase: AGREI_3199.
  5-(2-Hydroxyethyl)-4-methylthiazole => 4-Methyl-5-(2-phosphooxyethyl)thiazole. ATP + 5-(2-Hydroxyethyl)-4-methylthiazole <=> ADP + 4-Methyl-5-(2-phosphooxyethyl)thiazole (R04448, EC 2.7.1.50). Catalysed by hydroxyethylthiazole kinase: thiM (AGREI_3197).
  Enzyme N6-(dihydrolipoyl)lysine <=> Enzyme N6-(lipoyl)lysine. Enzyme N6-(dihydrolipoyl)lysine + NAD+ <=> Enzyme N6-(lipoyl)lysine + NADH + H+ (R07618, EC 1.8.1.4). Catalysed by dihydrolipoyl dehydrogenase: lpdV (AGREI_1653), lpdC (AGREI_2103).
  L-Methionine => S-Adenosyl-L-methionine. Orthophosphate + Diphosphate + S-Adenosyl-L-methionine <=> ATP + L-Methionine + H2O (R00177, EC 2.5.1.6). Catalysed by S-adenosylmethionine synthetase: metK (AGREI_1572).
  Nicotinamide => Nicotinate. Nicotinamide + H2O <=> Nicotinate + Ammonia (R01268, EC 3.5.1.19). Catalysed by nicotinamidase/pyrazinamidase: pncA (AGREI_0757).
  Nicotinate => Nicotinate D-ribonucleotide. Nicotinate D-ribonucleotide + Diphosphate + ADP + Orthophosphate <=> Nicotinate + 5-Phospho-alpha-D-ribose 1-diphosphate + ATP + H2O + H+ (R01724, EC 6.3.4.21). Catalysed by nicotinate phosphoribosyltransferase: pncB (AGREI_1946).
  L-Cysteine => [Enzyme]-S-sulfanylcysteine. [Enzyme]-cysteine + L-Cysteine <=> [Enzyme]-S-sulfanylcysteine + L-Alanine (R07460, EC 2.8.1.7). Catalysed by cysteine desulfurase: iscS (AGREI_1143), iscS (AGREI_3141).
  Octanoic acid => [Lipoyl-carrier protein E2]-N6-octanoyl-L-lysine. ATP + Octanoic acid + Lipoyl-carrier protein E2 <=> [Lipoyl-carrier protein E2]-N6-octanoyl-L-lysine + AMP + Diphosphate (R12429, EC 6.3.1.20). Catalysed by lipoate---protein ligase: AGREI_0254.
  7,8-Dihydrobiopterin => Tetrahydrobiopterin. Tetrahydrobiopterin + NADP+ <=> 7,8-Dihydrobiopterin + NADPH + H+ (R11765, EC 1.5.1.3). Catalysed by dihydrofolate reductase: folA.
  THF-polyglutamate <=> THF-polyglutamate. ATP + THF-polyglutamate(n) + L-Glutamate <=> ADP + Orthophosphate + THF-polyglutamate(n+1) (R04241, EC 6.3.2.17). Catalysed by dihydrofolate synthase / folylpolyglutamate synthase: folC.

Modules complete in this genome
  Riboflavin biosynthesis, plants and bacteria, GTP => riboflavin/FMN/FAD (M00125)
  Adenine ribonucleotide biosynthesis, IMP => ADP,ATP (M00049)
  Pyrimidine ribonucleotide biosynthesis, UMP => UDP/UTP,CDP/CTP (M00052)
  NAD biosynthesis, aspartate => quinolinate => NAD (M00115)
  Coenzyme A biosynthesis, pantothenate => CoA (M00120)
  Lipoic acid biosynthesis, plants and bacteria, octanoyl-ACP => dihydrolipoyl-E2/H (M00881)
  Pyridoxal phosphate biosynthesis, R5P + glyceraldehyde-3P + glutamine => pyridoxal-P (M00916)
